AGORA2 Salmonella enterica subsp enterica serovar Agona str 46 E 09: Nucleotide sugar metabolism
Organism: Salmonella enterica subsp enterica serovar Agona str 46 E 09
6 reactions and 14 genes.

- D-Glucose 1-phosphate + GTP + proton -> GDP-glucose + Diphosphate in the cytosol. GTP:alpha-D-glucose-1-phosphate guanylyltransferase, encoded by SA46_RS14955 or WP_000011576.1.
- CDP-3,6-dideoxy-D-glucose <-> CDP-3,6-dideoxy-D-mannose in the cytosol. CDP-3,6-dideoxy-D-glucose 2-epimerase, encoded by SA46_RS22075.
- ADP + D-Glucose 1-phosphate + proton <-> ADP alpha-D-glucoside(2-) + hydrogenphosphate in the cytosol. ADP:glucose-1-phosphate adenylyltransferase, encoded by WP_001092269.1.
- dTTP + D-Glucose 1-phosphate + proton -> dTDP-glucose(2-) + Diphosphate in the cytosol. Glucose-1-Phosphate Thymidylyltransferase (EC 2.7.7.24), encoded by SA46_RS22090 or WP_000676080.1 or WP_000857531.1 or SA46_RS16310.
- dTDP-glucose(2-) -> dTDP-4-dehydro-6-deoxy-alpha-D-glucose(2-) + Water in the cytosol. DTDPglucose 4, 6-Dehydratase (EC 4.2.1.46), encoded by WP_000697849.1 or SA46_RS16300 or WP_000822143.1 or SA46_RS22085.
- ATP + alpha-D-Ribose 5-phosphate <-> ADP + proton + D-Ribose 1,5-bisphosphate in the cytosol. ATP:D-ribose-5-phosphate 1-phosphotransferase, encoded by SA46_RS12825 or WP_000068097.1.

Genes: SA46_RS14955, WP_000011576.1, SA46_RS22075, WP_001092269.1, SA46_RS22090, WP_000676080.1, WP_000857531.1, SA46_RS16310, SA46_RS12825, WP_000068097.1, WP_000697849.1, SA46_RS16300, WP_000822143.1, SA46_RS22085